Model Exported from COBRA Toolbox (hongzhonglu/yeast_GEM_multi_omics_analysis): Beta-alanine metabolism
Organism: Saccharomyces cerevisiae S288C
4 reactions and 3 genes.

reaction | equation | compartment | EC | gene rule | PMID
r_0172: aldehyde dehydrogenase (3-aminopropanal, NAD) | 3-aminopropanal + H2O + NAD -> beta-alanine + 2 H+ + NADH | cytoplasm | - | HFD1 [YMR110C] or ALD3 [YMR169C] or ALD2 [YMR170C] | -
r_4572: beta-alanine:2-oxoglutarate aminotransferase | 2-oxoglutarate + beta-alanine <-> L-glutamate + 3-oxopropanoate | cytoplasm | - | - | -
r_4573: 3-Oxopropanoate:NAD+ oxidoreductase (decarboxylating, CoA-acetylating) | CoA + NAD + 3-oxopropanoate -> acetyl-CoA + CO2 + NADH | cytoplasm | - | - | -
r_4574: 3-Oxopropanoate:NADP+ oxidoreductase (decarboxylating, CoA-acetylating) | CoA + NADP(+) + 3-oxopropanoate -> acetyl-CoA + CO2 + NADPH | cytoplasm | - | - | -